S1SBMLmodel (MolecularBioinformatics/NAD-GSMM): Urea Cycle
Organism: Homo sapiens
4 reactions and 4 genes.

reaction | equation | compartment | EC | gene rule | PMID
ARGSS ATP + L-Citrulline + L-Aspartate --> AMP + Diphosphate + N-(L-Arginino)succinate | L-Aspartate + ATP + L-Citrulline => AMP + N-(L-Arginino)succinate + H + Diphosphate | unknownCompartment1 | 6.3.4.5 | ASS1 | -
ARGSL N-(L-Arginino)succinate --> Fumarate + L-Arginine | N-(L-Arginino)succinate <=> L-Arginine + Fumarate | unknownCompartment1 | 4.3.2.1 | ASL | -
ARGN L-Arginine + H2O --> L-Ornithine + Urea | L-Arginine + H2O => L-Ornithine + Urea | unknownCompartment1 | 3.5.3.1 | ARG1 | -
ARGNm L-Arginine + H2O --> L-Ornithine + Urea | L-Arginine + H2O => L-Ornithine + Urea | unknownCompartment2 | 3.5.3.1 | ARG2 | -